One subsystem of Path2Models BMID000000140970, a genome-scale metabolic model of Methanosaeta concilii (strain ATCC 5969 / DSM 3671 / JCM 10134 / NBRC 103675 / OCM 69 / GP-6): 13 reactions and 21 genes.
The model assigns no subsystems; reactions are grouped by the KEGG pathway of their KEGG reaction, so a group may be only a fragment of its pathway. Arrows are two-way because the pipeline did not curate directions.

1. acetyl-CoA:acetoacetyl-CoA C-acetyltransferase (thioester-hydrolysing, carboxymethyl-forming), EC 2.3.3.10, 4.1.3.5
   H(+) + CoA + (3S)-3-hydroxy-3-methylglutaryl-CoA(5-) <=> acetoacetyl-CoA(4-) + H2O + acetyl-CoA(4-)  (intracellular)
   Genes: MCON_RS04680 or MCON_RS14185

2. Acetyl-CoA:acetyl-CoA C-acetyltransferase, EC 2.3.1.16, 2.3.1.9
   CoA + acetoacetyl-CoA(4-) <=> 2 acetyl-CoA(4-)  (intracellular)
   Genes: MCON_RS04685

3. ATP:(R)-mevalonate 5-phosphotransferase, EC 2.7.1.36
   H(+) + (R)-5-phosphonatomevalonate(3-) + ADP <=> ATP + (R)-mevalonate  (intracellular)
   Genes: mvk or MetaCyc_GHHN_2118_MONOMER

4. (R)-Mevalonate:NAD+ oxidoreductase (CoA-acetylating), EC 1.1.1.88
   2 H(+) + 2 NADH(2-) + (3S)-3-hydroxy-3-methylglutaryl-CoA(5-) <=> CoA + (R)-mevalonate + 2 NAD(+)  (intracellular)
   Genes: MCON_RS11225 or MetaCyc_GHHN_2190_MONOMER

5. (R)-Mevalonate:NADP+ oxidoreductase (CoA acylating), EC 1.1.1.34
   2 H(+) + (3S)-3-hydroxy-3-methylglutaryl-CoA(5-) + 2 NADPH <=> CoA + (R)-mevalonate + 2 NADP(+)  (intracellular)
   Genes: MCON_RS11225

6. geranylgeranyl reductase, EC 1.3.1.83
   H(+) + Geranylgeranyl diphosphate + 3 NADPH <=> 3 NADP(+) + Phytyl diphosphate  (intracellular)
   Genes: MetaCyc_GHHN_977_MONOMER or MetaCyc_GHHN_1319_MONOMER or MetaCyc_GHHN_2670_MONOMER or MetaCyc_GHHN_2703_MONOMER

7. Isopentenyl-diphosphate delta3-delta2-isomerase, EC 5.3.3.2
   Dimethylallyl diphosphate <=> Isopentenyl diphosphate  (intracellular)
   Genes: fni or MetaCyc_GHHN_2116_MONOMER

8. GPPSYN-RXN, EC 2.5.1.1, 2.5.1.10, 2.5.1.29
   Dimethylallyl diphosphate + Isopentenyl diphosphate <=> Geranyl diphosphate + diphosphate(3-)  (intracellular)
   Genes: MCON_RS10835 or MetaCyc_GHHN_2114_MONOMER

9. Geranyl-diphosphate:isopentenyl-diphosphate geranyltrans-transferase, EC 2.5.1.1, 2.5.1.10, 2.5.1.29
   Geranyl diphosphate + Isopentenyl diphosphate <=> diphosphate(3-) + Farnesyl diphosphate  (intracellular)
   Genes: MCON_RS10835

10. (2E,6E)-farnesyl-diphosphate:isopentenyl-diphosphate cistransferase (adding 8 isopentenyl units), EC 2.5.1.31
   Farnesyl diphosphate + 8 Isopentenyl diphosphate <=> 8 diphosphate(3-) + Undecaprenyl diphosphate  (intracellular)
   Genes: MCON_RS13965 or MetaCyc_GHHN_2714_MONOMER or MetaCyc_GHHN_252_MONOMER

11. trans,trans-Farnesyl-diphosphate:isopentenyl-diphosphate farnesyltranstransferase, EC 2.5.1.29
   Farnesyl diphosphate + Isopentenyl diphosphate <=> diphosphate(3-) + Geranylgeranyl diphosphate  (intracellular)
   Genes: MCON_RS10835 or MetaCyc_GHHN_2315_MONOMER

12. geranylgeranyl-diphosphate:isopentenyl-diphosphate cistransferase (adding 7 isopentenyl units), EC 2.5.1.89
   H(+) + Geranylgeranyl diphosphate + 7 Isopentenyl diphosphate <=> 7 diphosphate(3-) + tritrans,heptacis-undecaprenyl diphosphate  (intracellular)
   Genes: uppS

13. (2E,6E)-farnesyl-diphosphate:isopentenyl-diphosphate farnesyltranstransferase (adding 5 isopentenyl units), EC 2.5.1.90
   Farnesyl diphosphate + 5 Isopentenyl diphosphate <=> 5 diphosphate(3-) + all-trans-Octaprenyl diphosphate  (intracellular)
   Genes: MCON_RS11870

Subsystem: Terpenoid backbone biosynthesis